Cardiolipin Biosynthesis CL(18:0/16:0/18:0/18:4(6Z,9Z,12Z,15Z)) (SMP0289438)

Organism: Mus musculus
Category: Metabolite Pathway / Metabolic

Summary
Cardiolipin (CL) is an important component of the inner mitochondrial membrane where it constitutes about 20% of the total lipid composition. It is essential for the optimal function of numerous enzymes that are involved in mitochondrial energy metabolism (Wikipedia). Cardiolipin biosynthesis occurs mainly in the mitochondria, but there also exists an alternative synthesis route for CDP-diacylglycerol that takes place in the endoplasmic reticulum. This second route may supplement this pathway. All membrane-localized enzymes are coloured dark green in the image. First, dihydroxyacetone phosphate (or glycerone phosphate) from glycolysis is used by the cytosolic enzyme glycerol-3-phosphate dehydrogenase [NAD(+)] to synthesize sn-glycerol 3-phosphate. Second, the mitochondrial outer membrane enzyme glycerol-3-phosphate acyltransferase esterifies an acyl-group to the sn-1 position of sn-glycerol 3-phosphate to form 1-acyl-sn-glycerol 3-phosphate (lysophosphatidic acid or LPA). Third, the enzyme 1-acyl-sn-glycerol-3-phosphate acyltransferase converts LPA into phosphatidic acid (PA or 1,2-diacyl-sn-glycerol 3-phosphate) by esterifying an acyl-group to the sn-2 position of the glycerol backbone. PA is then transferred to the inner mitochondrial membrane to continue cardiolipin synthesis. Fourth, magnesium-dependent phosphatidate cytidylyltransferase catalyzes the conversion of PA into CDP-diacylglycerol. Fifth, CDP-diacylglycerol--glycerol-3-phosphate 3-phosphatidyltransferase synthesizes phosphatidylglycerophosphate (PGP). Sixth, phosphatidylglycerophosphatase and protein-tyrosine phosphatase dephosphorylates PGP to form phosphatidylglycerol (PG). Last, cardiolipin synthase catalyzes the synthesis of cardiolipin by transferring a phosphatidyl group from a second CDP-diacylglycerol to PG. It requires a divalent metal cation cofactor.

References
PMID 3027100, PMID 3755721, PMID 3015943, PMID 1721057, PMID 16682971, PMID 16141072